SRR9275185.asm1 (Gibbons-Lab/2021_microbiome_course_data): Histidine metabolism
Organism: an organism or community that the file does not name
16 reactions and 13 genes.
The model file names no subsystems; reactions are grouped by the subsystem or pathway that their identifiers have in BiGG, VMH, KEGG or MetaCyc, so a group may be only a fragment of its pathway.

reaction | equation | compartment | EC | gene rule | PMID
ALLTAHr: Allantoate amidinohydrolase  reversible | Allantoate + H2O <-> (-)-Ureidoglycolate + Urea | cytosol | 3.5.3.4 | - | -
PRPPS: Phosphoribosylpyrophosphate synthetase | ATP + Alpha-D-Ribose 5-phosphate <-> AMP + H+ + 5-Phospho-alpha-D-ribose 1-diphosphate | cytosol | 2.7.6.1 | k141_27_77 or k141_39_10 | -
ATPPRT: ATP phosphoribosyltransferase | ATP + 5-Phospho-alpha-D-ribose 1-diphosphate -> Diphosphate + 1-(5-Phosphoribosyl)-ATP | cytosol | 2.4.2.17 | k141_62_12 | -
PRATPP: Phosphoribosyl-ATP pyrophosphatase | H2O + 1-(5-Phosphoribosyl)-ATP -> H+ + Diphosphate + 1-(5-Phosphoribosyl)-AMP | cytosol | 3.6.1.31 | k141_55_180 or k141_58_9 or k141_62_13 | -
PRAMPC: Phosphoribosyl-AMP cyclohydrolase | H2O + 1-(5-Phosphoribosyl)-AMP -> 1-(5-Phosphoribosyl)-5-[(5-phosphoribosylamino)methylideneamino]imidazole-4-carboxamide | cytosol | 3.5.4.19 | k141_55_180 or k141_58_9 | -
PRMICI: 1-(5-phosphoribosyl)-5-[(5-phosphoribosylamino)methylideneamino)imidazole-4-carboxamide isomerase | 1-(5-Phosphoribosyl)-5-[(5-phosphoribosylamino)methylideneamino]imidazole-4-carboxamide <-> 5-[(5-phospho-1-deoxyribulos-1-ylamino)methylideneamino]-1-(5-phosphoribosyl)imidazole-4-carboxamide | cytosol | 5.3.1.16 | k141_55_175 or k141_58_10 | -
IG3PS: Imidazole-glycerol-3-phosphate synthase | L-Glutamine + 5-[(5-phospho-1-deoxyribulos-1-ylamino)methylideneamino]-1-(5-phosphoribosyl)imidazole-4-carboxamide -> 5-Amino-1-(5-Phospho-D-ribosyl)imidazole-4-carboxamide + D-erythro-1-(Imidazol-4-yl)glycerol 3-phosphate + L-Glutamate + H+ | cytosol | 2.4.2.-, 4.1.3.- | k141_58_10 or (k141_55_176 and k141_58_10) | -
IGPDH: Imidazoleglycerol-phosphate dehydratase | D-erythro-1-(Imidazol-4-yl)glycerol 3-phosphate -> H2O + 3-(Imidazol-4-yl)-2-oxopropyl phosphate | cytosol | 4.2.1.19 | k141_55_178 | -
HSTPT: Histidinol-phosphate transaminase | L-Glutamate + 3-(Imidazol-4-yl)-2-oxopropyl phosphate -> 2-Oxoglutarate + L-Histidinol phosphate | cytosol | 2.6.1.9 | k141_39_187 or k141_55_176 or k141_55_179 | -
HISTP: Histidinol-phosphatase | H2O + L-Histidinol phosphate -> L-Histidinol + Phosphate | cytosol | 3.1.3.15 | k141_55_178 | -
HDH: Histidinol dehydrogenase, cytosol | H2O + L-Histidinol + 2 NAD+ -> 3 H+ + L-Histidine + 2 NADH | cytosol | 1.1.1.23 | k141_55_180 | -
HISDr: Histidase r | L-Histidine -> Ammonium + Urocanate | cytosol | 4.3.1.3 | k141_11_5 | -
URCN: Urocanase | H2O + Urocanate -> 4-Imidazolone-5-propanoate | cytosol | 4.2.1.49 | - | -
HISTD: Histidinol dehydrogenase | H2O + L-Histidinol + 2 NAD+ -> 3 H+ + L-Histidine + 2 NADH | cytosol | 1.1.1.23 | k141_55_180 | -
HISTDa: Histidinol dehydrogenase step (Histidinal forming) | L-Histidinol + NAD+ <-> H+ + L-histidinal + NADH | cytosol | - | k141_55_180 | -
HISTDb: Histidinol dehydrogenase (histidine forming) | H2O + L-histidinal + NAD+ -> 2 H+ + L-Histidine + NADH | cytosol | - | k141_55_180 | -

Genes: k141_62_12, k141_55_180, k141_11_5, k141_55_178, k141_39_187, k141_55_176, k141_55_179, k141_58_10, k141_58_9, k141_62_13, k141_55_175, k141_27_77, k141_39_10